793 (emmaatlls/git_repository_emma): Aromatic Compounds Degradation, Phenylacetyl CoA Catabolom
Organism: an organism or community that the file does not name
4 reactions and 5 genes.
The model file names no subsystems; reactions are grouped by the subsystem or pathway that their identifiers have in BiGG, VMH, KEGG or MetaCyc, so a group may be only a fragment of its pathway.

1. Cytochrome c reductase  pqq dependent
   2 Ferricytochrome c C42H52FeN8O6S2 [cytosol] + Reduced pyrroloquinoline-quinone [periplasm] → 2 Ferrocytochrome c C42H53FeN8O6S2 [cytosol] + Pyrroloquinoline-quinone [periplasm]
   Genes: COIDJP_01874

2. Glycol dehydrogenase  forward rxn  ethanol   acetaldehyde
   Glycol + Pyrroloquinoline-quinone + H+ → Glycolaldehyde + Reduced pyrroloquinoline-quinone  (periplasm)
   Genes: COIDJP_01878

3. Phenethylamine pqq  oxidoreductase  deaminating
   H2O + Phenethylamine + Pyrroloquinoline-quinone → Ammonium + Phenylacetaldehyde + Reduced pyrroloquinoline-quinone  (periplasm)
   Genes: COIDJP_03473 and COIDJP_03474 and COIDJP_03475

4. PhenylethylalcoholPQQ oxidoreductase
   Phenylethyl alcohol + Pyrroloquinoline-quinone + H+ → Phenylacetaldehyde + Reduced pyrroloquinoline-quinone  (periplasm)
   Genes: COIDJP_01878

Genes: COIDJP_01874, COIDJP_01878, COIDJP_03473, COIDJP_03474, COIDJP_03475